MGYG000311145.gff (ParkinsonLab/ChickenGIT_modeling): pentachlorophenol degradation
Organism: an organism or community that the file does not name
3 reactions and 1 gene.

1. 3-oxoadipate:NAD+ oxidoreductase, EC 1.3.1.32
   H+ + NADH + Maleylacetate → NAD + 3-Oxoadipate  (cytosol)
   Genes: MGYG000311145_19_13905_15338
   KEGG R02988; MetaNetX MNXR107871

2. 3-oxoadipate:NADP+ oxidoreductase, EC 1.3.1.32
   H+ + NADPH + Maleylacetate → NADP + 3-Oxoadipate  (cytosol)
   Genes: MGYG000311145_19_13905_15338
   KEGG R02989; MetaNetX MNXR107872

3. maleylacetate reductase, EC 1.3.1.32
   H+ + NADH + 5-Methylmaleylacetate → NAD + 2-Methyl-3-oxoadipate  (cytosol)
   Genes: MGYG000311145_19_13905_15338